# Cardiolipin Biosynthesis CL(i-14:0/i-17:0/i-17:0/a-21:0) (SMP0063430, PW064389)

Organism: Homo sapiens
Category: Disease

## Reactions
1. NADH + Dihydroxyacetone phosphate + Hydrogen Ion => NAD + Glycerol 3-phosphate; catalysed by Glycerol-3-phosphate dehydrogenase [NAD(+)], cytoplasmic (GPD1)
2. Isotetradecanoyl-CoA + Glycerol 3-phosphate => Coenzyme A + LPA(i-14:0/0:0); catalysed by Glycerol-3-phosphate acyltransferase 1, mitochondrial (GPAM)
3. LPA(i-14:0/0:0) + Isoheptadecanoyl-CoA => Coenzyme A + PA(i-14:0/i-17:0); catalysed by 1-acyl-sn-glycerol-3-phosphate acyltransferase epsilon (AGPAT5)
4. Cytidine triphosphate + PA(i-14:0/i-17:0) => CDP-DG(i-14:0/i-17:0) + Pyrophosphate; catalysed by Phosphatidate cytidylyltransferase 2 (CDS2); EC 2.7.7.41
5. CDP-DG(i-14:0/i-17:0) + Glycerol 3-phosphate => Cytidine monophosphate + PGP(i-14:0/i-17:0); catalysed by CDP-diacylglycerol--glycerol-3-phosphate 3-phosphatidyltransferase, mitochondrial (PGS1); EC 2.7.8.5
6. PGP(i-14:0/i-17:0) + Water => PG(i-14:0/i-17:0) + Phosphate; catalysed by Phosphatidylglycerophosphatase and protein-tyrosine phosphatase 1 (PTPMT1)
7. PG(i-14:0/i-17:0) + CDP-DG(i-17:0/a-21:0) => Cytidine monophosphate + CL(i-14:0/i-17:0/i-17:0/a-21:0); catalysed by Cardiolipin synthase (CRLS1)

## Linked pathways
Glycolysis via Dihydroxyacetone phosphate

## Proteins
Phosphatidate cytidylyltransferase 2 (CDS2, O95674); Cardiolipin synthase (CRLS1, Q9UJA2); CDP-diacylglycerol--glycerol-3-phosphate 3-phosphatidyltransferase, mitochondrial (PGS1, Q32NB8); Glycerol-3-phosphate acyltransferase 1, mitochondrial (GPAM, Q9HCL2); Glycerol-3-phosphate dehydrogenase [NAD(+)], cytoplasmic (GPD1, P21695); Phosphatidylglycerophosphatase and protein-tyrosine phosphatase 1 (PTPMT1, Q8WUK0); 1-acyl-sn-glycerol-3-phosphate acyltransferase epsilon (AGPAT5, Q9NUQ2)

## Metabolites
CDP-DG(i-14:0/i-17:0); CDP-DG(i-17:0/a-21:0); CL(i-14:0/i-17:0/i-17:0/a-21:0); Coenzyme A; Cytidine monophosphate; Cytidine triphosphate; Dihydroxyacetone phosphate; Glycerol 3-phosphate; Hydrogen Ion; Isoheptadecanoyl-CoA; Isotetradecanoyl-CoA; LPA(i-14:0/0:0); NAD; NADH; PA(i-14:0/i-17:0); PG(i-14:0/i-17:0); PGP(i-14:0/i-17:0); Phosphate; Pyrophosphate; Water

## Description
Cardiolipin (CL) is an important component of the inner mitochondrial membrane where it constitutes about 20% of the total lipid composition. It is essential for the optimal function of numerous enzymes that are involved in mitochondrial energy metabolism. (Wikipedia) Cardiolipin biosynthesis occurs mainly in the mitochondria, but there also exists an alternative synthesis route for CDP-diacylglycerol that takes place in the endoplasmic reticulum. This second route may supplement this pathway. All membrane-localized enzymes are coloured dark green in the image. First, dihydroxyacetone phosphate (or glycerone phosphate) from glycolysis is used by the cytosolic enzyme glycerol-3-phosphate dehydrogenase [NAD(+)] to synthesize sn-glycerol 3-phosphate. Second, the mitochondrial outer membrane enzyme glycerol-3-phosphate acyltransferase esterifies an acyl-group to the sn-1 position of sn-glycerol 3-phosphate to form 1-acyl-sn-glycerol 3-phosphate (lysophosphatidic acid or LPA). Third, the enzyme 1-acyl-sn-glycerol-3-phosphate acyltransferase converts LPA into phosphatidic acid (PA or 1,2-diacyl-sn-glycerol 3-phosphate) by esterifying an acyl-group to the sn-2 position of the glycerol backbone. PA is then transferred to the inner mitochondrial membrane to continue cardiolipin synthesis. Fourth, magnesium-dependent phosphatidate cytidylyltransferase catalyzes the conversion of PA into CDP-diacylglycerol. Fifth, CDP-diacylglycerol--glycerol-3-phosphate 3-phosphatidyltransferase synthesizes phosphatidylglycerophosphate (PGP). Sixth, phosphatidylglycerophosphatase and protein-tyrosine phosphatase dephosphorylates PGP to form phosphatidylglycerol (PG). Last, cardiolipin synthase catalyzes the synthesis of cardiolipin by transferring a phosphatidyl group from a second CDP-diacylglycerol to PG. It requires a divalent metal cation cofactor. Newly synthesized cardiolipins undergo remodeling, a process carried out by the enzyme tafazzin. A mutated tafazzin gene disrupts this post-synthetic remodeling and causes Barth syndrome (BTHS), an X-linked human disease (PMID: 16973164). BTHS patients seem to lack acyl specificity and consequently, many potential cardiolipin species can exist (PMID: 16226238).

## References
PMID 16678169, PMID 21173190, PMID 22409430, PMID 18238778, PMID 16460752, PMID 24549054, PMID 7772607, PMID 14702039, PMID 17974005